AGORA 1.03 Enterococcus faecalis TX1322: Fructose and mannose metabolism
Organism: Enterococcus faecalis TX1322
11 reactions and 10 genes.

reaction | equation | compartment | EC | gene rule | PMID
FBA2: D-Fructose 1-Phosphate D-Glyceraldehyde-3-Phosphate-Lyase | D-Fructose 1-phosphate <=> Dihydroxyacetone phosphate + D-Glyceraldehyde | cytosol | 4.1.2.13 | 525278.3.peg.892 | -
RMPA: Rhamnulose-1-phosphate aldolase | L-Rhamnulose 1-phosphate <=> Dihydroxyacetone phosphate + (S)-lactaldehyde | cytosol | 4.1.2.19 | 525278.3.peg.2353 | -
HEX4: Hexokinase (D-Mannose:ATP) | ATP + D-Mannose => ADP + H+ + D-Mannose 6-phosphate | cytosol | 2.7.1.1, 2.7.1.7 | - | -
MAN6PI: Mannose-6-Phosphate Isomerase | D-Mannose 6-phosphate <=> D-Fructose 6-phosphate | cytosol | 5.3.1.8 | 525278.3.peg.1155 | -
M1PD: mannitol-1-phosphate 5-dehydrogenase | D-Mannitol 1-phosphate + NAD+ <=> D-Fructose 6-phosphate + H+ + NADH | cytosol | 1.1.1.17 | 525278.3.peg.2376 | -
SBTPD: sorbitol-6-phosphate dehydrogenase | NAD+ + D-Sorbitol 6-phosphate <=> D-Fructose 6-phosphate + H+ + NADH | cytosol | 1.1.1.140 | 525278.3.peg.2701 | -
PMANM: Phosphomannomutase | D-Mannose 1-phosphate <=> D-Mannose 6-phosphate | cytosol | 5.4.2.8 | 525278.3.peg.1261 | -
RMI: L-rhamnose isomerase | L-Rhamnose <=> L-Rhamnulose | cytosol | 5.3.1.14 | 525278.3.peg.2354 | -
RMK: rhamnulokinase | ATP + L-Rhamnulose => ADP + H+ + L-Rhamnulose 1-phosphate | cytosol | 2.7.1.5 | 525278.3.peg.2355 | -
XYLI2: xylose isomerase | D-glucose <=> D-Fructose | cytosol | 5.3.1.5 | 525278.3.peg.1982 | -
HEX7: Hexokinase (D-Fructose:ATP) | ATP + D-Fructose => ADP + D-Fructose 6-phosphate + H+ | cytosol | 2.7.1.1, 2.7.1.4 | 525278.3.peg.882 | -